A KEGG organism pathway
Organism: Staphylococcus aureus subsp. aureus JH9 (MRSA/VISA) (Prokaryotes > Bacteria > Bacilli > Staphylococcus)
Genes are placed on KEGG's reference pathway by orthology. The organism may not use every step.

Genes:
  SaurJH9_1355: DNA mismatch repair protein MutS [K03555]
  SaurJH9_1203: MutS2 family protein [K07456]
  SaurJH9_1960: ATP-dependent DNA helicase PcrA [K03657; EC 5.6.2.4]
  SaurJH9_1582: Exodeoxyribonuclease VII large subunit [K03601; EC 3.1.11.6]
  SaurJH9_1581: Exodeoxyribonuclease VII small subunit [K03602; EC 3.1.11.6]
  SaurJH9_1693: exonuclease RecJ [K07462; EC 3.1.-.-]
  SaurJH9_0322: single-strand binding protein [K03111]
  SaurJH9_0414: single-strand binding protein [K03111]
  SaurJH9_0864: single-strand binding protein [K03111]
  SaurJH9_2039: single-strand binding protein [K03111]
  SaurJH9_2133: single-strand binding protein [K03111]
  SaurJH9_1759: DNA polymerase III catalytic subunit, DnaE type [K02337; EC 2.7.7.7]
  SaurJH9_1324: DNA polymerase III catalytic subunit, PolC type [K03763; EC 2.7.7.7]
  SaurJH9_0002: DNA polymerase III, beta subunit [K02338; EC 2.7.7.7]
  SaurJH9_0499: DNA polymerase III, tau subunit [K02343; EC 2.7.7.7]
  SaurJH9_1644: DNA polymerase III, delta subunit [K02340; EC 2.7.7.7]
  SaurJH9_0505: DNA-directed DNA polymerase [K02341; EC 2.7.7.7]
  SaurJH9_1948: Exonuclease, RNase T and DNA polymerase III [K02342; EC 2.7.7.7]
  SaurJH9_1959: DNA ligase, NAD-dependent [K01972; EC 6.5.1.2]

Name of this pathway: Mismatch repair - Staphylococcus aureus subsp. aureus JH9 (MRSA/VISA)
KEGG pathway saj03430
Class: Genetic Information Processing > Replication and repair
